One subsystem of Mycobacterium tuberculosis H37Rv (matthiaskoenig/cy3sbml), a genome-scale metabolic model of Mycobacterium tuberculosis H37Rv: 9 reactions.
The model file names no subsystems; reactions are grouped by the subsystem or pathway that their identifiers have in BiGG, VMH, KEGG or MetaCyc, so a group may be only a fragment of its pathway.

- alpha-D-Ribose 5-phosphate <-> D-Ribulose 5-phosphate in the cytosol. ribose-5-phosphate isomerase (EC 5.3.1.6), no gene assigned.
- D-Ribulose 5-phosphate <-> D-Xylulose 5-phosphate in the cytosol. ribulose 5-phosphate 3-epimerase (EC 5.1.3.1), no gene assigned.
- D-Erythrose 4-phosphate + D-Xylulose 5-phosphate <-> D-Fructose 6-phosphate + Glyceraldehyde 3-phosphate in the cytosol. transketolase (EC 2.2.1.1), no gene assigned.
- Sedoheptulose 7-phosphate + Glyceraldehyde 3-phosphate <-> D-Erythrose 4-phosphate + D-Fructose 6-phosphate in the cytosol. transaldolase (EC 2.2.1.2), no gene assigned.
- alpha-D-Ribose 5-phosphate + D-Xylulose 5-phosphate <-> Sedoheptulose 7-phosphate + Glyceraldehyde 3-phosphate in the cytosol. transketolase (EC 2.2.1.1), no gene assigned.
- D-Ribulose + ATP <-> H+ + ADP + D-Ribulose 5-phosphate in the cytosol. RBK - D, no gene assigned.
- D-Glucose 6-phosphate + NADP+ -> NADPH + H+ + 6-phospho-D-glucono-1,5-lactone in the cytosol. glucose 6-phosphate dehydrogenase (EC 1.1.1.363, 1.1.1.49), no gene assigned.
- H2O + 6-phospho-D-glucono-1,5-lactone -> H+ + 6-Phospho-D-gluconate in the cytosol. 6-phosphogluconolactonase (EC 3.1.1.31), no gene assigned.
- NADP+ + 6-Phospho-D-gluconate -> CO2 + NADPH + D-Ribulose 5-phosphate in the cytosol. phosphogluconate dehydrogenase (EC 1.1.1.351, 1.1.1.44), no gene assigned.

Subsystem: Pentose phosphate pathway